A KEGG organism pathway
Organism: Flavobacterium sp. YJ01 (Prokaryotes > Bacteria > Bacteroidota > Flavobacterium)
The steps and any description are KEGG's general ones. This genome's genes are matched to them by orthology.
Only part of this genome's gene assignments is listed here.

[Reaction sequence 1 (genes listed for only part of it)]
(1) L-Methionine => S-Adenosyl-L-methionine. Orthophosphate + Diphosphate + S-Adenosyl-L-methionine <=> ATP + L-Methionine + H2O (R00177, EC 2.5.1.6). Catalysed by S-adenosylmethionine synthetase: metK (P0R33_10360).
(2) S-Adenosyl-L-methionine => S-Adenosyl-L-homocysteine. S-Adenosyl-L-methionine + DNA cytosine <=> S-Adenosyl-L-homocysteine + 5-Methylcytosine in DNA (R04858, EC 2.1.1.37). Catalysed by DNA (cytosine-5)-methyltransferase 1: dcm (P0R33_11135), dcm (P0R33_14415).
(3) S-Adenosyl-L-homocysteine => L-Homocysteine. S-Adenosyl-L-homocysteine + H2O <=> Adenosine + L-Homocysteine (R00192, EC 3.13.2.1). Catalysed by adenosylhomocysteinase: ahcY (P0R33_09895).
(4) L-Serine + L-Homocysteine => L-Cystathionine. Reaction R01290.

[Further reactions]
* Tetrahydrofolate <=> 5,10-Methylenetetrahydrofolate. [Protein]-S8-aminomethyldihydrolipoyllysine + Tetrahydrofolate <=> Dihydrolipoylprotein + 5,10-Methylenetetrahydrofolate + Ammonia (R04125, EC 2.1.2.10). Catalysed by glycine cleavage system T protein (aminomethyltransferase): gcvT (P0R33_04000).
* 5,10-Methylenetetrahydrofolate => 5-Methyltetrahydrofolate. 5-Methyltetrahydrofolate + NAD+ <=> 5,10-Methylenetetrahydrofolate + NADH + H+ (R07168, EC 1.5.1.54). Catalysed by methylenetetrahydrofolate reductase (NADH): metF (P0R33_10230).
* 5,10-Methenyltetrahydrofolate => Folinic acid. Folinic acid <=> 5,10-Methenyltetrahydrofolate + H2O (R02300, EC 2.1.2.10). Catalysed by glycine cleavage system T protein (aminomethyltransferase): gcvT.
* 10-Formyltetrahydrofolate => Tetrahydrofolate. 10-Formyltetrahydrofolate + H2O <=> Formate + Tetrahydrofolate (R00944, EC 3.5.1.10). Catalysed by formyltetrahydrofolate deformylase: purU (P0R33_05075).
* 10-Formyltetrahydrofolate <=> Tetrahydrofolate. 10-Formyltetrahydrofolate + 1-(5'-Phosphoribosyl)-5-amino-4-imidazolecarboxamide <=> Tetrahydrofolate + 1-(5'-Phosphoribosyl)-5-formamido-4-imidazolecarboxamide (R04560, EC 2.1.2.3). Catalysed by phosphoribosylaminoimidazolecarboxamide formyltransferase / IMP cyclohydrolase: purH (P0R33_10505).

[Other genes on the map]
* lpdA (P0R33_05925): dihydrolipoyl dehydrogenase [K00382; EC 1.8.1.4]
* lpdA (P0R33_19635): dihydrolipoyl dehydrogenase [K00382; EC 1.8.1.4]
* gcvH (P0R33_09535): glycine cleavage system H protein [K02437]

This pathway is One carbon pool by folate - Flavobacterium sp. YJ01.
KEGG pathway fly00670
Class: Metabolism > Metabolism of cofactors and vitamins
